One subsystem of AGORA2 Escherichia coli O157 H7 str G5101, a genome-scale metabolic model of Escherichia coli O157 H7 str G5101, version 2.01: 36 reactions and 22 genes.

- Ethanolamine → Acetaldehyde + Ammonium in the cytosol. Ethanolamine ammonia-lyase (EC 4.3.1.7), encoded by ECO5101_RS18150 or ECO5101_RS18155. Rhea 15316; KEGG R00749; MetaNetX MNXR97968.
- Acetyl-CoA + D-Glucosamine 1-phosphate → N-Acetyl-D-glucosamine 1-phosphate + CoA + H+ in the cytosol. glucosamine-1-phosphate N-acetyltransferase (EC 2.3.1.157), encoded by 926026.3.2577_5_4.peg. MetaNetX MNXR2417.
- ATP + Ammonium + Undecaprenyl-diphospho-N-acetylmuramoyl-(N-acetylglucosamine)-L-alanyl-D-glutamyl-L-lysyl-D-alanyl-D-alanine → ADP + H+ + phosphate + Undecaprenyl-diphospho-N-acetylmuramoyl-(N-acetylglucosamine)-L-alanyl-D-glutaminyl-L-lysyl-D-alanyl-D-alanine in the cytosol. glutamine synthetase (uaaAgld) (EC 6.3.1.2), encoded by ECO5101_RS10305. MetaNetX MNXR83019.
- 3-hydroxyadipyl-CoA + NAD+ → 2 H+ + NADH + 3-Oxoadipyl-CoA in the cytosol. 3-hydroxybutyryl-CoA dehydrogenase (EC 1.1.1.157), no gene assigned.
- Glycerol 3-phosphate + fa6coa,Iso-C16:0 CoA Isohexadecanoyl-CoA ⇌ 1-hexadecanoyl-sn-glycerol 3-phosphate + CoA in the cytosol. Hexadecanoyl(palmitoyl)-glycerol-3-phosphate O-acyltransferase, encoded by ECO5101_RS09370 or (ECO5101_RS02775 and ECO5101_RS14900). MetaNetX MNXR80496.
- D-Glucosamine 1-phosphate ⇌ D-Glucosamine 6-phosphate in the cytosol. phosphoglucosamine mutase (EC 5.4.2.10), encoded by 926026.3.1863_3.peg. MetaNetX MNXR4183.
- Glycerol 3-phosphate + Stearoyl-CoA (n-C18:0CoA) → 1-octadecanoyl-sn-glycerol 3-phosphate + CoA in the cytosol. Stearoyl-glycerol-3-phosphate O-acyltransferase, encoded by ECO5101_RS09370 or (ECO5101_RS02775 and ECO5101_RS14900). MetaNetX MNXR92341.
- Glycerol 3-phosphate + Tetradecanoyl-CoA (n-C14:0CoA) ⇌ 1-tetradecanoyl-sn-glycerol 3-phosphate + CoA in the cytosol. Tetradecanoyl-CoA(myristoyl)-glycerol-3-phosphate O-acyltransferase, encoded by ECO5101_RS09370 or (ECO5101_RS02775 and ECO5101_RS14900). MetaNetX MNXR28660.
- dTDP-4-dehydro-6-deoxy-alpha-D-glucose(2-) + L-glutamate → 2-Oxoglutarate + dTDP-4-amino-4,6-dideoxy-D-galactose in the cytosol. dTDP-4-amino-4,6-dideoxy-D-glucose transaminase (EC 2.6.1.59), encoded by ECO5101_RS10690. MetaNetX MNXR76035.
- Acetyl-CoA + dTDP-4-amino-4,6-dideoxy-D-galactose → CoA + dTDP-4-acetamido-4,6-dideoxy-D-galactose + H+ in the cytosol. dTDP-4-amino-4,6-dideoxy-D-glucose acetyltransferase (EC 2.3.1.210), encoded by ECO5101_RS10695. MetaNetX MNXR94268.
- dTDP-4-dehydro-6-deoxy-alpha-D-glucose(2-) → dTDP-4-dehydro-6-deoxy-L-mannose(2-) in the cytosol. DTDP-4-Dehydrorhamnose 3, 5-Epimerase (EC 5.1.3.13), no gene assigned. MetaNetX MNXR74752.
- Myristoyllipoteichoic acid (n=24), linked, unsubstituted + 24 UDP-N-acetyl-alpha-D-glucosamine(2-) ⇌ 24 H+ + Myristoyllipoteichoic acid (n=24), linked, N-acetyl-D-glucosamine + 24 UDP in the cytosol. myristoyl-lipoteichoic acid synthesis (n=24), linked, N-acetylglucosamine substituted (EC 2.7.8.-), encoded by ECO5101_RS10725. MetaNetX MNXR67455.
- Palmitoyllipoteichoic acid (n=24), linked, unsubstituted + 24 UDP-N-acetyl-alpha-D-glucosamine(2-) ⇌ 24 H+ + Palmitoyllipoteichoic acid (n=24), linked, N-acetyl-D-glucosamine + 24 UDP in the cytosol. palmitoyl-lipoteichoic acid synthesis (n=24), linked, N-acetylglucosamine substituted (EC 2.7.8.-), encoded by ECO5101_RS10725. MetaNetX MNXR67454.
- Stearoyllipoteichoic acid (n=24), linked, unsubstituted + 24 UDP-N-acetyl-alpha-D-glucosamine(2-) ⇌ 24 H+ + Stearoyllipoteichoic acid (n=24), linked, N-acetyl-D-glucosamine + 24 UDP in the cytosol. stearoyl-lipoteichoic acid synthesis (n=24), linked, N-acetylglucosamine substituted (EC 2.7.8.-), encoded by ECO5101_RS10725. MetaNetX MNXR67456.
- Anteisopentadecanoyllipoteichoic acid (n=24), linked, unsubstituted + 24 UDP-N-acetyl-alpha-D-glucosamine(2-) ⇌ Anteisopentadecanoyllipoteichoic acid (n=24), linked, N-acetyl-D-glucosamine + 24 H+ + 24 UDP in the cytosol. anteisopentadecanoyl-lipoteichoic acid synthesis (n=24), linked, N-acetylglucosamine substituted (EC 2.7.8.-), encoded by ECO5101_RS10725. MetaNetX MNXR67461.
- Anteisoheptadecanoyllipoteichoic acid (n=24), linked, unsubstituted + 24 UDP-N-acetyl-alpha-D-glucosamine(2-) ⇌ Anteisoheptadecanoyllipoteichoic acid (n=24), linked, N-acetyl-D-glucosamine + 24 H+ + 24 UDP in the cytosol. anteisoheptadecanoyl-lipoteichoic acid synthesis (n=24), linked, N-acetylglucosamine substituted (EC 2.7.8.-), encoded by ECO5101_RS10725. MetaNetX MNXR67458.
- Isotetradecanoyllipoteichoic acid (n=24), linked, unsubstituted + 24 UDP-N-acetyl-alpha-D-glucosamine(2-) ⇌ 24 H+ + Isotetradecanoyllipoteichoic acid (n=24), linked, N-acetyl-D-glucosamine + 24 UDP in the cytosol. isotetradecanoyl-lipoteichoic acid synthesis (n=24), linked, N-acetylglucosamine substituted (EC 2.7.8.-), encoded by ECO5101_RS10725. MetaNetX MNXR67459.
- Isopentadecanoyllipoteichoic acid (n=24), linked, unsubstituted + 24 UDP-N-acetyl-alpha-D-glucosamine(2-) ⇌ 24 H+ + Isopentadecanoyllipoteichoic acid (n=24), linked, N-acetyl-D-glucosamine + 24 UDP in the cytosol. isopentadecanoyl-lipoteichoic acid synthesis (n=24), linked, N-acetylglucosamine substituted (EC 2.7.8.-), encoded by ECO5101_RS10725. MetaNetX MNXR67460.
- Isohexadecanoyllipoteichoic acid (n=24), linked, unsubstituted + 24 UDP-N-acetyl-alpha-D-glucosamine(2-) ⇌ 24 H+ + Isohexadecanoyllipoteichoic acid (n=24), linked, N-acetyl-D-glucosamine + 24 UDP in the cytosol. isohexadecanoyl-lipoteichoic acid synthesis (n=24), linked, N-acetylglucosamine substituted (EC 2.7.8.-), encoded by ECO5101_RS10725. MetaNetX MNXR67462.
- Isoheptadecanoyllipoteichoic acid (n=24), linked, unsubstituted + 24 UDP-N-acetyl-alpha-D-glucosamine(2-) ⇌ 24 H+ + Isoheptadecanoyllipoteichoic acid (n=24), linked, N-acetyl-D-glucosamine + 24 UDP in the cytosol. isoheptadecanoyl-lipoteichoic acid synthesis (n=24), linked, N-acetylglucosamine substituted (EC 2.7.8.-), encoded by ECO5101_RS10725. MetaNetX MNXR67457.
- H+ + NADPH + UDP-N-acetyl-3-O-(1-carboxyvinyl)-D-glucosamine → NADP+ + UDP-N-acetylmuramate in the cytosol. UDP-N-acetylenolpyruvoylglucosamine reductase (EC 1.1.1.158), encoded by ECO5101_RS09760. MetaNetX MNXR55988.
- L-alanine + ATP + UDP-N-acetylmuramate → ADP + H+ + phosphate + UDP-N-acetylmuramoyl-L-alanine in the cytosol. UDP-N-acetylmuramoyl-L-alanine synthetase (EC 6.3.2.8), encoded by ECO5101_RS22810. MetaNetX MNXR55986.
- ATP + D-Glutamate + UDP-N-acetylmuramoyl-L-alanine → ADP + H+ + phosphate + UDP-N-acetylmuramoyl-L-alanyl-D-glutamate in the cytosol. UDP-N-acetylmuramoyl-L-alanyl-D-glutamate synthetase (EC 6.3.2.9), encoded by ECO5101_RS22825. MetaNetX MNXR5205.
- meso-2,6-Diaminoheptanedioate + ATP + UDP-N-acetylmuramoyl-L-alanyl-D-glutamate → ADP + H+ + phosphate + UDP-N-acetylmuramoyl-L-alanyl-D-gamma-glutamyl-meso-2,6-diaminopimelate in the cytosol. UDP-N-acetylmuramoyl-L-alanyl-D-glutamyl-meso-2,6-diaminopimelate synthetase (EC 6.3.2.13), encoded by ECO5101_RS22840. MetaNetX MNXR5186.
- D-Alanyl-D-alanine + ATP + UDP-N-acetylmuramoyl-L-alanyl-D-gamma-glutamyl-meso-2,6-diaminopimelate → ADP + H+ + phosphate + UDP-N-acetylmuramoyl-L-alanyl-D-glutamyl-meso-2,6-diaminopimeloyl-D-alanyl-D-alanine in the cytosol. UDP-N-acetylmuramoyl-L-alanyl-D-glutamyl-meso-2,6-diaminopimeloyl-D-alanyl-D-alanine synthetase (EC 6.3.2.15), no gene assigned. MetaNetX MNXR5251.
- Undecaprenyl phosphate + UDP-N-acetylmuramoyl-L-alanyl-D-glutamyl-meso-2,6-diaminopimeloyl-D-alanyl-D-alanine → Undecaprenyl-diphospho-N-acetylmuramoyl-L-alanyl-D-glutamyl-meso-2,6-diaminopimeloyl-D-alanyl-D-alanine + UMP in the cytosol. phospho-N-acetylmuramoyl-pentapeptide-transferase (meso-2,6-diaminopimelate) (EC 2.7.8.13), encoded by ECO5101_RS22830. MetaNetX MNXR4101.
- UDP-N-acetyl-alpha-D-glucosamine(2-) + Undecaprenyl-diphospho-N-acetylmuramoyl-L-alanyl-D-glutamyl-meso-2,6-diaminopimeloyl-D-alanyl-D-alanine → H+ + Undecaprenyl-diphospho-N-acetylmuramoyl-(N-acetylglucosamine)-L-ala-D-glu-meso-2,6-diaminopimeloyl-D-ala-D-ala + UDP in the cytosol. UDP-N-acetylglucosamine-N-acetylmuramyl-(pentapeptide)pyrophosphoryl-undecaprenol N-acetylglucosamine transferase (EC 2.4.1.227), encoded by ECO5101_RS22815. MetaNetX MNXR55985.
- ATP + Ammonium + Undecaprenyl-diphospho-N-acetylmuramoyl-(N-acetylglucosamine)-L-ala-D-glu-meso-2,6-diaminopimeloyl-D-ala-D-ala → ADP + H+ + phosphate + Undecaprenyl-diphospho-N-acetylmuramoyl-(N-acetylglucosamine)-L-alanyl-D-glutaminyl-meso-2,6-diaminopimeloyl-D-alanyl-D-alanine in the cytosol. glutamine synthetase (uaagmda) (EC 6.3.1.2), encoded by ECO5101_RS10305. MetaNetX MNXR83021.
- Peptidoglycan polymer (n-1 subunits) + H+ + Undecaprenyl-diphospho-N-acetylmuramoyl-(N-acetylglucosamine)-L-ala-D-glu-meso-2,6-diaminopimeloyl-D-ala-D-ala → Peptidoglycan polymer (n subunits) + CO2 + Undecaprenyl diphosphate in the cytosol. Peptidoglycan subunit synthesis, encoded by ECO5101_RS13775 or ECO5101_RS13015. MetaNetX MNXR67415.
- H2O + Undecaprenyl diphosphate → H+ + phosphate + Undecaprenyl phosphate in the cytosol. undecaprenyl-diphosphatase (EC 3.6.1.27), encoded by ECO5101_RS14910. MetaNetX MNXR55989.
- UDP-N-acetyl-alpha-D-glucosamine(2-) + Undecaprenyl phosphate → UMP + Undecaprenyl diphospho N-acetyl-glucosamine in the cytosol. UDP-N-acetylglucosamine:undecaprenylphosphate N-acetylglucosamine -1-phosphate transferase (EC 2.7.8.33), encoded by ECO5101_RS10725. MetaNetX MNXR81467.
- UDP-N-acetylmuramoyl-L-alanyl-gamma-D-glutamyl-L-lysyl-D-alanyl-D-alanine + Undecaprenyl phosphate → Undecaprenyl-diphospho-N-acetylmuramoyl-L-alanyl-gamma-D-glutamyl-L-lysyl-D-alanyl-D-alanine + UMP in the cytosol. phospho-N-acetylmuramoyl-pentapeptide-transferase (gamma-glutamate) (EC 2.7.8.13), encoded by ECO5101_RS22830. MetaNetX MNXR55822.
- Undecaprenyl-diphospho-N-acetylmuramoyl-L-alanyl-gamma-D-glutamyl-L-lysyl-D-alanyl-D-alanine + UDP-N-acetyl-alpha-D-glucosamine(2-) → H+ + Undecaprenyl-diphospho-N-acetylmuramoyl-(N-acetylglucosamine)-L-alanyl-gamma-D-glutamyl-L-lysyl-D-alanyl-D-alanine + UDP in the cytosol. UDP-N-acetylglucosamine-N-acetylmuramyl-(pentapeptide)pyrophosphoryl-undecaprenol N-acetylglucosamine transferase (EC 2.4.1.227), encoded by ECO5101_RS22815. MetaNetX MNXR55984.
- ATP + Ammonium + Undecaprenyl-diphospho-N-acetylmuramoyl-(N-acetylglucosamine)-L-alanyl-gamma-D-glutamyl-L-lysyl-D-alanyl-D-alanine → ADP + H+ + phosphate + Undecaprenyl-diphospho-N-acetylmuramoyl-(N-acetylglucosamine)-L-alanyl-D-isoglutaminyl-L-lysyl-D-alanyl-D-alanine in the cytosol. glutamine synthetase (uaaGgla) (EC 6.3.1.2), encoded by ECO5101_RS10305. MetaNetX MNXR83020.
- Farnesyl diphosphate + 8 Isopentenyl diphosphate → 8 Diphosphate + Undecaprenyl diphosphate in the cytosol. Undecaprenyl diphosphate synthase (EC 2.5.1.31), encoded by ECO5101_RS13660. MetaNetX MNXR55990.
- 2-Octaprenyl-6-methoxy-1,4-benzoquinone + S-Adenosyl-L-methionine → 2-Octaprenyl-3-methyl-6-methoxy-1,4-benzoquinone + S-Adenosyl-L-homocysteine + H+ in the cytosol. URFGTT (EC 2.1.1.-), encoded by 926026.3.2671_13.peg. MetaNetX MNXR56039.

Subsystem: Cell wall biosynthesis